One subsystem of Path2Models BMID000000140767, a genome-scale metabolic model of Methylobacterium radiotolerans (strain ATCC 27329 / DSM 1819 / JCM 2831): 1 reaction and 6 genes.
The model assigns no subsystems; reactions are grouped by the KEGG pathway of their KEGG reaction, so a group may be only a fragment of its pathway. Arrows are two-way because the pipeline did not curate directions.

1. FMNH2:NAD+ oxidoreductase, EC 1.5.1.-, 1.5.1.29, 1.5.1.39, 1.5.1.41, 1.5.1.42
   2 H(+) + NADH(2-) + flavin mononucleotide <=> FMNH2 + NAD(+)  (intracellular)
   Genes: MRAD2831_RS35790 [Mrad2831_0760] or msuE [Mrad2831_1335] or MetaCyc_GJB5_1076_MONOMER or MetaCyc_GJB5_2510_MONOMER or MetaCyc_GJB5_4020_MONOMER or MetaCyc_GJB5_5346_MONOMER
   KEGG R05705

Genes: MRAD2831_RS35790, msuE, MetaCyc_GJB5_1076_MONOMER, MetaCyc_GJB5_2510_MONOMER, MetaCyc_GJB5_4020_MONOMER, MetaCyc_GJB5_5346_MONOMER

Subsystem: Biosynthesis of type II polyketide products